Cardiolipin Biosynthesis CL(12:0/15:0/18:0/27:1(9Z)) (PW006894)

Organism: Saccharomyces cerevisiae S288C
Source: YMDB

Proteins
Probable 1-acyl-sn-glycerol-3-phosphate acyltransferase (SLC1, YDL052C, P33333); Glycerol-3-phosphate O-acyltransferase 1 (GPT1, YBL011W, P32784); Glycerol-3-phosphate O-acyltransferase 2 (GPT2, YKR067W, P36148); Lysophospholipid acyltransferase (ALE1, YOR175C, Q08548); CDP-diacylglycerol--glycerol-3-phosphate 3-phosphatidyltransferase (PGS1, YCL004W, P25578); Phosphatidate cytidylyltransferase (CDS1, YBR029C, P38221); Cardiolipin synthase (CRD1, YDL142C, Q07560); Lipase 5 (TGL5, YOR081C, Q12043); Lipase 4 (TGL4, YKR089C, P36165); Phosphatidylglycerophosphatase GEP4, mitochondrial (GEP4, YHR100C, P38812); Taz1p (N1NWI7); Cld1p (N1P9W4); Mitochondrial distribution and morphology protein 35 (MDM35, YKL053C-A, O60200); Mitochondrial distribution and morphology protein 10 (MDM10, YAL010C, P18409); Maintenance of mitochondrial morphology protein 1 (MMM1, YLL006W, P41800); Mitochondrial distribution and morphology protein 34 (MDM34, YGL219C, P53083); Phosphatidate cytidylyltransferase, mitochondrial (TAM41, YGR046W, P53230); Protein UPS1, mitochondrial (UPS1, YLR193C, Q05776); Lysophosphatidic acid:oleoyl-CoA acyltransferase 1 (LOA1, YPR139C, Q06508); Mitochondrial distribution and morphology protein 12 (MDM12, YOL009C, Q92328)

Metabolites
Coenzyme A; Glycerol 3-phosphate; Pyrophosphate; LPA(16:0/0:0); Cytidine triphosphate; Palmityl-CoA; Dihydroxyacetone phosphate; Cytidine monophosphate; NADPH; NADP; hexadec-2-enoyl-CoA; palmitoyl-CoA; hydron; water; phosphate; PA(16:0/16:1(9Z)); CL(12:0/15:0/18:0/27:1(9Z)); 1-MLCL(0:0/12:0/15:0/18:0); 2-MLCL(12:0/15:0/18:0/0:0); CDP-DG(12:0/15:0); CDP-DG(18:0/27:1(9Z)); PA(12:0/15:0); PGP(16:0/16:0); PG(16:0/16:0); Glycerone phosphate

Reactions of these enzymes among the pathway's metabolites
1. PA(12:0/15:0) + Hydrogen Ion + Cytidine triphosphate => Pyrophosphate + CDP-DG(12:0/15:0); enzyme: Phosphatidate cytidylyltransferase (CDS1), Phosphatidate cytidylyltransferase, mitochondrial (TAM41)
2. CDP-DG(12:0/15:0) + Glycerol 3-phosphate => PGP(16:0/16:0) + Hydrogen Ion + Cytidine monophosphate; enzyme: CDP-diacylglycerol--glycerol-3-phosphate 3-phosphatidyltransferase (PGS1)
3. PGP(16:0/16:0) + water => phosphate + PG(16:0/16:0); enzyme: Phosphatidylglycerophosphatase GEP4, mitochondrial (GEP4)
4. PG(16:0/16:0) + CDP-DG(18:0/27:1(9Z)) => Cytidine monophosphate + Hydrogen Ion + CL(12:0/15:0/18:0/27:1(9Z)); enzyme: Cardiolipin synthase (CRD1)
5. CL(12:0/15:0/18:0/27:1(9Z)) => 1-MLCL(0:0/12:0/15:0/18:0); enzyme: Cld1p (N1P9W4)
6. 2-MLCL(12:0/15:0/18:0/0:0) => CL(12:0/15:0/18:0/27:1(9Z)); enzyme: Taz1p (N1NWI7)